A KEGG organism pathway
Organism: Vibrio sp. B1Z05 (Prokaryotes > Bacteria > other Gammaproteobacteria > Vibrio)
Projected from a reference pathway through KEGG orthologs, so not all of it need apply to this organism.
Only part of this genome's gene assignments is listed here.

## Reactions
  Succinate <=> Fumarate. Quinone + Succinate <=> Hydroquinone + Fumarate (R02164, EC 1.3.5.1). Catalysed by succinate dehydrogenase flavoprotein subunit: sdhA (QV280_08955); succinate dehydrogenase flavoprotein subunit: frdA (QV280_11650); succinate dehydrogenase subunit C: frdC (QV280_11660).
  Pyruvate => Acetyl-CoA. Acetyl-CoA + Formate <=> CoA + Pyruvate (R00212, EC 2.3.1.54). Catalysed by formate C-acetyltransferase: pflB (QV280_05020).
  Pyruvate => (S)-2-Acetolactate. (S)-2-Acetolactate + CO2 <=> 2 Pyruvate (R00226, EC 2.2.1.6). Catalysed by acetolactate synthase I/III small subunit: ilvN (QV280_01505).
  Butanal => Butanoyl-CoA. Butanal + CoA + NAD+ <=> Butanoyl-CoA + NADH + H+ (R01172, EC 1.2.1.10). Catalysed by acetaldehyde dehydrogenase / alcohol dehydrogenase: adhE (QV280_04070).

This pathway is Butanoate metabolism - Vibrio sp. B1Z05.
KEGG pathway viq00650
Class: Metabolism > Carbohydrate metabolism
